One subsystem of Lactobacillus curvatus strain FBA2 (Tjmoutinho/Lactobacillus), a genome-scale metabolic model of Latilactobacillus curvatus: 3 reactions and 2 genes.
The model file names no subsystems; reactions are grouped by the subsystem or pathway that their identifiers have in BiGG, VMH, KEGG or MetaCyc, so a group may be only a fragment of its pathway.

reaction | equation | compartment | EC | gene rule | PMID
ATP:riboflavin 5'-phosphotransferase | ATP + Riboflavin ⇌ ADP + FMN + H+ | cytosol | 2.7.1.26 | 28038_._19_._peg_._1275 and 28038_._19_._peg_._1275 | -
ATP:FMN adenylyltransferase | ATP + FMN → PPi + FAD | cytosol | 2.7.7.2 | 28038_._19_._peg_._1275 and 28038_._19_._peg_._1275 | -
2,5-Diamino-6-hydroxy-4-(5-phosphoribosylamino)-pyrimidine 2-aminohydrolase | H2O + H+ + 2,5-Diamino-6-(5'-phosphoribosylamino)-4-pyrimidineone → NH3 + 5-Amino-6--5-phosphoribosylaminouracil | cytosol | 3.5.4.26 | 28038_._19_._peg_._378 | -

Subsystem: Riboflavin metabolism